One subsystem of S59_minglc_871_04-11-2021 (andreas-wagner-uzh/community-assembly-2022), a genome-scale metabolic model of an organism or community that the file does not name: 7 reactions.
The model file names no subsystems; reactions are grouped by the subsystem or pathway that their identifiers have in BiGG, VMH, KEGG or MetaCyc, so a group may be only a fragment of its pathway.

1. 1,2-dihydroxy-5-(methylthio)pent-1-en-3-one:oxygen oxidoreductase
   O2 + 1,2-dihydroxy-3-keto-5-methylthiopentene → for + 4-methylthio 2-oxobutyrate  (cytosol)

2. L-Methionine:oxygen oxidoreductase (deaminating)
   NH3 + H2O2 + 4-methylthio 2-oxobutyrate → H2O + O2 + L-Methionine  (cytosol)

3. O-phospho-L-serine:hydrogen-sulfide
   H2S + pser-L → Phosphate + L-Cysteine  (cytosol)

4. L-Cysteine:2-oxoglutarate aminotransferase
   2-Oxoglutarate + L-Cysteine ⇌ 2-Aminoglutaric acid + mercppyr  (cytosol)

5. Glutathione:cystine oxidoreductase
   2 GSH + L-Cystine → 2 L-Cysteine + gthox  (cytosol)

6. S-Adenosyl-L-homocysteine hydrolase
   H2O + S-Adenosyl-homocysteine → Homocysteine + adn  (cytosol)

7. 3'-Phosphoadenylylsulfate:2-Aminoacrylate sulfotransferase
   3-phosphoadenylylsulfate + 2 H+ + Dehydroalanine → Adenosine 3-5-bisphosphate + L-Cysteate  (cytosol)

Subsystem: Cysteine and methionine metabolism